One subsystem of KBase model GCF_000300295.3, a genome-scale metabolic model of Piscirickettsia salmonis LF-89 = ATCC VR-1361: 6 reactions and 3 genes.
The model file names no subsystems; reactions are grouped by the subsystem or pathway that their identifiers have in BiGG, VMH, KEGG or MetaCyc, so a group may be only a fragment of its pathway.

1. ATP:4-amino-5-hydroxymethyl-2-methylpyrimidine 5-phosphotransferase, EC 2.7.1.49
   ATP + Toxopyrimidine <-> ADP + H+ + 4-Amino-5-phosphomethyl-2-methylpyrimidine  (cytosol)
   Genes: PSLF89_RS03920
   KEGG R03471

2. ATP:4-amino-2-methyl-5-phosphomethylpyrimidine phosphotransferase, EC 2.7.4.7
   ATP + H+ + 4-Amino-5-phosphomethyl-2-methylpyrimidine <-> ADP + 4-Amino-2-methyl-5-diphosphomethylpyrimidine  (cytosol)
   Genes: PSLF89_RS03920
   KEGG R04509

3. 2-methyl-4-amino-5-hydroxymethylpyrimidine-diphosphate:4-methyl-5-(2-phosphoethyl)-thiazole 2-methyl-4-aminopyridine-5-methenyltransferase, EC 2.5.1.3
   4-Methyl-5--2-phosphoethyl-thiazole + 4-Amino-2-methyl-5-diphosphomethylpyrimidine -> PPi + Thiamine phosphate  (cytosol)
   KEGG R03223

4. ATP:thiamin-phosphate phosphotransferase, EC 2.7.4.16
   ATP + H+ + Thiamine phosphate <-> ADP + TPP  (cytosol)
   Genes: PSLF89_RS10910
   KEGG R00617

5. glycine oxidase, EC 1.4.3.19
   Glycine -> 3 H+ + Iminoglycine  (cytosol)
   Genes: PSLF89_RS09550
   KEGG R07463

6. 1-Deoxy-D-xylulose-5-phosphate pyruvate-lyase (carboxylating), EC 2.2.1.7
   Pyruvate + H+ + Glyceraldehyde3-phosphate -> CO2 + 1-deoxy-D-xylulose5-phosphate  (cytosol)
   KEGG R05636

Subsystem: Thiamine metabolism